One subsystem of The Consensus Genome-Scale Metabolic Model of Yeast (hongzhonglu/digital_cell_course), a genome-scale metabolic model of Saccharomyces cerevisiae S288C: 6 reactions and 6 genes.

reaction | equation | compartment | EC | gene rule | PMID
Putative aryl-alcohol dehydrogenase AAD3 (EC 1.1.1.-) | NAD + 3-chlorobenzyl alcohol <=> H+ + NADH + 3-chlorobenzaldehyde | cytoplasm | 1.1.1.- | AAD3 or AAD4 or AAD10 or AAD14 or AAD15 or YPL088W | -
Putative aryl-alcohol dehydrogenase AAD3 (EC 1.1.1.-) | NAD + 3-hydroxybenzyl alcohol <=> H+ + NADH + 3-hydroxybenzaldehyde | cytoplasm | 1.1.1.- | AAD3 or AAD4 or AAD10 or AAD14 or AAD15 or YPL088W | -
Putative aryl-alcohol dehydrogenase AAD3 (EC 1.1.1.-) | NAD + 3-methylbenzyl alcohol <=> H+ + NADH + 3-methylbenzaldehyde | cytoplasm | 1.1.1.- | AAD3 or AAD4 or AAD10 or AAD14 or AAD15 or YPL088W | -
Putative aryl-alcohol dehydrogenase AAD3 (EC 1.1.1.-) | NAD + 4-isopropylbenzyl alcohol <=> H+ + NADH + p-cumic aldehyde | cytoplasm | 1.1.1.- | AAD3 or AAD4 or AAD10 or AAD14 or AAD15 or YPL088W | -
Putative aryl-alcohol dehydrogenase AAD3 (EC 1.1.1.-) | NAD + 4-methylbenzyl alcohol <=> H+ + NADH + 4-methylbenzaldehyde | cytoplasm | 1.1.1.- | AAD3 or AAD4 or AAD10 or AAD14 or AAD15 or YPL088W | -
Benzyl alcohol:NAD+ oxidoreductase | NAD + benzyl alcohol <=> H+ + NADH + benzaldehyde | cytoplasm | 1.1.1.- | AAD3 or AAD4 or AAD10 or AAD14 or AAD15 or YPL088W | -

Genes: AAD3, AAD4, AAD10, AAD14, AAD15, YPL088W

Subsystem: Methylglyoxal metabolism